761 (emmaatlls/git_repository_emma): Nucleotide Metabolism
Organism: an organism or community that the file does not name
7 reactions and 4 genes.
The model file names no subsystems; reactions are grouped by the subsystem or pathway that their identifiers have in BiGG, VMH, KEGG or MetaCyc, so a group may be only a fragment of its pathway.

- AMP + Inorganic triphosphate ⇌ ADP + Diphosphate in the cytosol. Adenylate kinase (Inorganic triphosphate) (EC 2.7.4.3), no gene assigned.
- ADPribose + H2O → AMP + Alpha-D-Ribose 5-phosphate + 2 H+ in the cytosol. ADPribose diphosphatase, encoded by CMKDEE_01449.
- ATP + Ammonium + UTP → ADP + CTP + 2 H+ + Phosphate in the cytosol. CTP synthase  NH3 (EC 6.3.4.2), encoded by CMKDEE_02221.
- ATP + Deoxyadenosine → ADP + DAMP + H+ in the cytosol. Deoxyadenosine kinase, encoded by CMKDEE_00263.
- ATP + Deoxyguanosine → ADP + DGMP + H+ in the cytosol. ATP deoxyguanosine 5'-phosphotransferase, encoded by CMKDEE_00263.
- 5-Methylcytosine + H2O + H+ → Ammonium + Thymine in the cytosol. 5-Methylcytosine aminohydrolase (EC 3.5.4.1), encoded by CMKDEE_02108.
- Deoxyinosine + Phosphate ⇌ 2-Deoxy-D-ribose 1-phosphate + Hypoxanthine in the cytosol. Purine-nucleoside phosphorylase (Deoxyinosine), no gene assigned.

Genes: CMKDEE_01449, CMKDEE_02221, CMKDEE_00263, CMKDEE_02108